Biosynthesis of siderophore group nonribosomal peptides in Acetobacterium woodii (strain ATCC 29683 / DSM 1030 / JCM 2381 / KCTC 1655)
Subsystem of Path2Models BMID000000140582, a genome-scale metabolic model of Acetobacterium woodii (strain ATCC 29683 / DSM 1030 / JCM 2381 / KCTC 1655). It holds 3 reactions and 2 genes.
The model assigns no subsystems; reactions are grouped by the KEGG pathway of their KEGG reaction, so a group may be only a fragment of its pathway. Arrows are two-way because the pipeline did not curate directions.

1. 2,3-dihydro-2,3-dihydroxybenzoate:NAD+ oxidoreductase (MNXR1542_i), EC 1.3.1.28
   H(+) + NADH(2-) + 2,3-dihydroxybenzoate ⇌ 2,3-dihydroxy-2,3-dihydrobenzoate + NAD(+)  (intracellular)

2. Isochorismate pyruvate-hydrolase (MNXR3071_i), EC 3.3.2.1
   H2O + isochorismate(2-) ⇌ 2,3-dihydroxy-2,3-dihydrobenzoate + pyruvate  (intracellular)
   Genes: MetaCyc_GI4Q_3145_MONOMER

3. chorismate hydroxymutase (MNXR3070_i), EC 5.4.4.2, 5.4.99.6
   chorismate(2-) ⇌ isochorismate(2-)  (intracellular)
   Genes: MetaCyc_GI4Q_2038_MONOMER

Genes: MetaCyc_GI4Q_3145_MONOMER, MetaCyc_GI4Q_2038_MONOMER